One subsystem of Lactobacillus kunkeei strain AR114 (Tjmoutinho/Lactobacillus), a genome-scale metabolic model of Apilactobacillus kunkeei: 6 reactions and 1 gene.
The model file names no subsystems; reactions are grouped by the subsystem or pathway that their identifiers have in BiGG, VMH, KEGG or MetaCyc, so a group may be only a fragment of its pathway.

reaction | equation | compartment | EC | gene rule | PMID
Hexanoyl-CoA:acetyl-CoA C-acyltransferase | Acetyl-CoA + Hexanoyl-CoA <-> CoA + 3-Oxooctanoyl-CoA | cytosol | 2.3.1.16 | 148814_._6_._peg_._383 | -
Octanoyl-CoA:acetyl-CoA C-acyltransferase | Acetyl-CoA + Octanoyl-CoA <-> CoA + 3-Oxodecanoyl-CoA | cytosol | 2.3.1.16 | 148814_._6_._peg_._383 | -
myristoyl-CoA:acetylCoA C-myristoyltransferase | Acetyl-CoA + Myristoyl-CoA <-> CoA + 3-Oxopalmitoyl-CoA | cytosol | 2.3.1.155, 2.3.1.16 | 148814_._6_._peg_._383 | -
Decanoyl-CoA:acetyl-CoA C-acyltransferase | Acetyl-CoA + Decanoyl-CoA <-> CoA + 3-Oxododecanoyl-CoA | cytosol | 2.3.1.16 | 148814_._6_._peg_._383 | -
butanoyl-CoA:acetyl-CoA C-butanoyltransferase | Acetyl-CoA + Butyryl-CoA <-> CoA + 3-Oxohexanoyl-CoA | cytosol | 2.3.1.16, 2.3.1.9 | 148814_._6_._peg_._383 or 148814_._6_._peg_._383 | -
Lauroyl-CoA:acetyl-CoA C-acyltransferase | Acetyl-CoA + Lauroyl-CoA <-> CoA + 3-Oxotetradecanoyl-CoA | cytosol | 2.3.1.16 | 148814_._6_._peg_._383 | -

Subsystem: Fatty acid elongation